AGORA2 Escherichia coli HM26: Folate metabolism
Organism: Escherichia coli HM26
29 reactions and 32 genes.

1. 4-amino-4-deoxychorismate synthase, EC 2.6.1.85
   chorismate + L-glutamine → 4-amino-4-deoxychorismate + L-glutamate  (cytosol)
   Genes: 1308540.3.1984_21.peg or 1308540.3.874_22.peg
   MetaNetX MNXR30623

2. 4-aminobenzoate synthase, EC 4.1.3.38
   4-amino-4-deoxychorismate → 4-Aminobenzoate + H+ + Pyruvate  (cytosol)
   Genes: 1308540.3.2561.peg
   MetaNetX MNXR467

3. dihydropteroate synthase, EC 2.5.1.15
   2-Amino-4-hydroxy-6-hydroxymethyl-7,8-dihydropteridine + 4-Aminobenzoate → Dihydropteroate + H2O  (cytosol)
   Genes: (WP_000764731.1 or HM26_RS08920) or WP_001550903.1
   MetaNetX MNXR1587

4. dihydrofolate synthase, EC 6.3.2.12
   ATP + Dihydropteroate + L-glutamate → ADP + 7,8-Dihydrofolate + H+ + phosphate  (cytosol)
   Genes: 1308540.3.1280_11_19.peg
   MetaNetX MNXR32670

5. dihydrofolate reductase, EC 1.5.1.3
   7,8-Dihydrofolate + NADP+ ⇌ Folate + NADPH  (cytosol)
   Genes: HM26_RS02540 or (HM26_RS01280 or WP_000624375.1)
   MetaNetX MNXR2269

6. Dihydrofolate Reductase, EC 1.5.1.3
   7,8-Dihydrofolate + H+ + NADPH ⇌ NADP+ + 5,6,7,8-Tetrahydrofolate  (cytosol)
   Genes: 1308540.3.255_12.peg
   Rhea 15012; KEGG R00939; MetaNetX MNXR97401

7. 5-Formyltetrahydrofolate:L-glutamate N-formiminotransferase
   5-formyltetrahydrofolate(2-) + L-glutamate ⇌ H+ + N-Formyl-L-glutamate + 5,6,7,8-Tetrahydrofolate  (cytosol)
   Genes: WP_000004443.1 or HM26_RS22355

8. TetrahydrofolateL-glutamate gamma-ligase (ADP-forming), EC 6.3.2.17
   ATP + L-glutamate + 5,6,7,8-Tetrahydrofolate → ADP + H+ + phosphate + Tetrahydrofolyl-[Glu](2)  (cytosol)
   Genes: 1308540.3.1280_11_19.peg
   MetaNetX MNXR82872

9. Glutamate formiminotransferase (EC 2.1.2.5) @ Glutamate formyltransferase
   5-Formiminotetrahydrofolate + L-glutamate ⇌ N-Formimidoyl-L-glutamate + H+ + 5,6,7,8-Tetrahydrofolate  (cytosol)
   Genes: WP_000004443.1 or HM26_RS22355
   MetaNetX MNXR32839

10. Glycine Cleavage System, EC 2.1.2.10
   Glycine + NAD+ + 5,6,7,8-Tetrahydrofolate → CO2 + 5,10-Methylenetetrahydrofolate + NADH + Ammonium  (cytosol)
   Genes: HM26_RS07305 or WP_001028621.1
   MetaNetX MNXR83036

11. methylenetetrahydrofolate reductase NADPH2, EC 1.5.1.20
   5-Methyltetrahydrofolate + NADP+ ⇌ 2 H+ + 5,10-Methylenetetrahydrofolate + NADPH  (cytosol)
   Genes: HM26_RS20895 or WP_000007523.1
   MetaNetX MNXR3645

12. Methylenetetrahydrofolate Dehydrogenase (NADP), EC 1.5.1.5
   5,10-Methylenetetrahydrofolate + NADP+ ⇌ 5,10-Methenyltetrahydrofolate + NADPH  (cytosol)
   Genes: HM26_RS17850 and HM26_RS17850
   Rhea 22815; KEGG R01220; MetaNetX MNXR101749

13. aminomethyltransferase
   5-formyltetrahydrofolate(2-) + H+ ⇌ H2O + 5,10-Methenyltetrahydrofolate  (cytosol)
   Genes: WP_001028621.1 or HM26_RS07305
   MetaNetX MNXR2272

14. Methenyltetrahydrofolate Cyclohydrolase, EC 3.5.4.9
   H2O + 5,10-Methenyltetrahydrofolate ⇌ 10-Formyltetrahydrofolate + H+  (cytosol)
   Genes: HM26_RS17850 and HM26_RS17850
   Rhea 23703; KEGG R01655; MetaNetX MNXR101748

15. Folylpolyglutamate Synthetase (10Fthf), EC 6.3.2.17
   10-Formyltetrahydrofolate + ATP + 4 L-glutamate → 10-formyltetrahydrofolate-[Glu](5) + ADP + 3 H2O + H+ + phosphate  (cytosol)
   Genes: HM26_RS06465 and HM26_RS06465
   MetaNetX MNXR81305

16. formyltetrahydrofolate deformylase, EC 3.5.1.10
   10-Formyltetrahydrofolate + H2O → Formate + H+ + 5,6,7,8-Tetrahydrofolate  (cytosol)
   Genes: WP_000555849.1 or HM26_RS16015
   MetaNetX MNXR2317

17. rxn03005
   N2-Formyl-N1-(5-phospho-D-ribosyl)glycinamide + 2 H+ + 5,6,7,8-Tetrahydrofolate ⇌ N1-(5-Phospho-D-ribosyl)glycinamide + H2O + 5,10-Methenyltetrahydrofolate  (cytosol)
   Genes: WP_001028621.1 or HM26_RS07305

18. dihydropteroate synthase, EC 2.5.1.15
   2-Amino-4-hydroxy-6-hydroxymethyl-7,8-dihydropteridine diphosphate + 4-Aminobenzoate → Dihydropteroate + Diphosphate  (cytosol)
   Genes: 1308540.3.1764.peg
   MetaNetX MNXR69004

19. alkaline phosphatase (Dihydroneopterin), EC 3.1.3.1
   7,8-dihydroneopterin 3-triphosphate(4-) + 3 H2O → Dihydroneopterin + 2 H+ + 3 phosphate  (cytosol)
   Genes: HM26_RS18785 or WP_001445682.1
   MetaNetX MNXR603

20. dihydroneopterin aldolase, EC 4.1.2.25
   Dihydroneopterin → 2-Amino-4-hydroxy-6-hydroxymethyl-7,8-dihydropteridine + glycolaldehyde  (cytosol)
   Genes: 1308540.3.1646_7.peg
   MetaNetX MNXR1567

21. 2-amino-4-hydroxy-6-hydroxymethyldihydropteridine diphosphokinase, EC 2.7.6.3
   2-Amino-4-hydroxy-6-hydroxymethyl-7,8-dihydropteridine + ATP → 2-Amino-4-hydroxy-6-hydroxymethyl-7,8-dihydropteridine diphosphate + AMP + H+  (cytosol)
   Genes: 1308540.3.353.peg
   MetaNetX MNXR55638

22. Meso-diaminopimelate D-dehydrogenase, EC 1.4.1.16
   meso-2,6-Diaminoheptanedioate + H2O + NADP+ ⇌ H+ + L-2-Amino-6-oxopimelate + NADPH + Ammonium  (cytosol)
   Genes: 1308540.3.3972.peg
   MetaNetX MNXR93769

23. Dihydroneopterin triphosphate pyrophosphatase, EC 3.6.1.-
   7,8-dihydroneopterin 3-triphosphate(4-) + H2O → Dihydroneopterin monophosphate + H+ + Diphosphate  (cytosol)
   MetaNetX MNXR1717

24. Dihydroneopterin monophosphate dephosphorylase, EC 3.6.1.-
   Dihydroneopterin monophosphate + H2O → Dihydroneopterin + phosphate  (cytosol)
   MetaNetX MNXR1716

25. 5-Formethyltetrahydrofolate Cyclo-Ligase, EC 6.3.3.2
   5-formyltetrahydrofolate(2-) + ATP → ADP + 5,10-Methenyltetrahydrofolate + phosphate  (cytosol)
   Genes: HM26_RS10350 or WP_001598600.1
   Rhea 10491; KEGG R02301; MetaNetX MNXR99668

26. GTP 7, 8-8, 9-Dihydrolase, EC 3.5.4.16
   GTP + H2O → Formamidopyrimidine nucleoside triphosphate  (cytosol)
   Genes: HM26_RS05320 or (HM26_RS19345 or WP_001065715.1)
   MetaNetX MNXR2834

27. Formamidopyrimidine Nucleoside Triphosphate 7, 8-8, 9-Dihydrolase, EC 3.5.4.16
   Formamidopyrimidine nucleoside triphosphate + H2O → 2,5-Diaminopyrimidine nucleoside triphosphate + Formate + H+  (cytosol)
   Genes: HM26_RS05320 or (HM26_RS19345 or WP_001065715.1)
   MetaNetX MNXR85297

28. GTP 7, 8-8, 9-Dihydrolase, EC 3.5.4.16
   2,5-Diaminopyrimidine nucleoside triphosphate → 2,5-Diamino-6-(5-triphosphoryl-3,4-trihydroxy-2-oxopentyl)- amino-4-oxopyrimidine  (cytosol)
   Genes: HM26_RS05320 or (WP_001065715.1 or HM26_RS19345)
   MetaNetX MNXR74388

29. 2-Amino-4-Hydroxy-6- (Erythro-1, 2, 3-Trihydroxypropyl) Dihydropteridine Triphosphate 7, 8-8, 9-Dihydrolase, EC 3.5.4.16
   7,8-dihydroneopterin 3-triphosphate(4-) + H2O → 2,5-Diamino-6-(5-triphosphoryl-3,4-trihydroxy-2-oxopentyl)- amino-4-oxopyrimidine  (cytosol)
   Genes: HM26_RS05320 or (HM26_RS19345 or WP_001065715.1)
   MetaNetX MNXR74304